Lipids in an organism or community that the file does not name
Subsystem of 1208 (emmaatlls/git_repository_emma), a genome-scale metabolic model of an organism or community that the file does not name. It holds 17 reactions and 7 genes.
The model file names no subsystems; reactions are grouped by the subsystem or pathway that their identifiers have in BiGG, VMH, KEGG or MetaCyc, so a group may be only a fragment of its pathway.

1. Acyl CoA dehydrogenase  2 methylbutnoyl CoA, EC 1.3.99.2
   2 2-Methylbutanoyl-CoA + O2 → 2 Trans-2-Methylbut-2-enoyl-CoA + 2 H2O  (cytosol)
   Genes: GJPKOK_02123

2. Enoyl CoA hydratase  bacterial, EC 4.2.1.17
   2-Methylprop-2-enoyl-CoA + H2O + H+ ⇌ S 3 Hydroxyisobutyryl CoA C25H38N7O18P3S  (cytosol)
   Genes: GJPKOK_00628

3. 3 hydroxyacyl CoA dehydratase  3 hydroxydodecanoyl CoA, EC 4.2.1.17, 4.2.1.74
   (S)-3-Hydroxydodecanoyl-CoA ⇌ H2O + Trans Dodec 2 enoyl CoA  (cytosol)
   Genes: GJPKOK_00628

4. Fatty acid  CoA ligase  Iso C140
   ATP + CoA + Fatty acid (Iso-C14:0) ⇌ AMP + Iso C140 CoA C35H58N7O17P3S1 + Diphosphate  (cytosol)
   Genes: GJPKOK_02175 or GJPKOK_02176

5. 1 acylglycerol 3 phosphate O acyltransferase
   0.01 1 Acyl sn glycerol 3 phsophate + 0.07 Iso C170 CoA C38H64N7O17P3S1 + 0.17 Anteiso C170 CoA C38H64N7O17P3S1 + 0.01 Iso C140 CoA C35H58N7O17P3S1 + 0.2 Iso C150 CoA C36H60N7O17P3S1 + 0.34 Anteiso C150 CoA C36H60N7O17P3S1 + 0.05 Iso C160 CoA C37H62N7O17P3S1 + 0.1 Palmitoyl-CoA (n-C16:0CoA) + 0.03 Stearyl CoA n C180CoA + 0.03 Tetradecanoyl-CoA (n-C14:0CoA) ⇌ 0.01 1 2 diacyl sn glycerol 3 phosphate + CoA  (cytosol)

6. Phosphatidic acid phosphatase
   0.01 1 2 diacyl sn glycerol 3 phosphate + H2O → 0.01 1 2 diacylglycerol + Phosphate  (cytosol)

7. UDP glucosyltransferase  diglucosyl
   0.01 1 2 diacylglycerol + 2 UDPglucose → 0.01 Diglucosyl 1 2 diacylglycerol + 2 H+ + 2 UDP  (cytosol)

8. Glycerol 3 phosphate O acyltransferase
   0.07 Iso C170 CoA C38H64N7O17P3S1 + 0.17 Anteiso C170 CoA C38H64N7O17P3S1 + 0.01 Iso C140 CoA C35H58N7O17P3S1 + 0.2 Iso C150 CoA C36H60N7O17P3S1 + 0.34 Anteiso C150 CoA C36H60N7O17P3S1 + 0.05 Iso C160 CoA C37H62N7O17P3S1 + Glycerol 3-phosphate + 0.1 Palmitoyl-CoA (n-C16:0CoA) + 0.03 Stearyl CoA n C180CoA + 0.03 Tetradecanoyl-CoA (n-C14:0CoA) → 0.01 1 Acyl sn glycerol 3 phsophate + CoA  (cytosol)

9. Fatty acid  CoA ligase  Iso C150
   ATP + CoA + Fatty acid (Iso-C15:0) ⇌ AMP + Iso C150 CoA C36H60N7O17P3S1 + Diphosphate  (cytosol)
   Genes: GJPKOK_02175 or GJPKOK_02176

10. Fatty acid  CoA ligase  anteiso C150
   ATP + CoA + Fatty acid (Anteiso-C15:0) ⇌ AMP + Anteiso C150 CoA C36H60N7O17P3S1 + Diphosphate  (cytosol)
   Genes: GJPKOK_02175 or GJPKOK_02176

11. Fatty acid  CoA ligase  Iso C160
   ATP + CoA + Fatty acid (iso-C16:0) ⇌ AMP + Iso C160 CoA C37H62N7O17P3S1 + Diphosphate  (cytosol)
   Genes: GJPKOK_02175 or GJPKOK_02176

12. Fatty acid  CoA ligase  Iso C170
   ATP + CoA + Fatty acid (Iso-C17:0) ⇌ AMP + Iso C170 CoA C38H64N7O17P3S1 + Diphosphate  (cytosol)
   Genes: GJPKOK_02175 or GJPKOK_02176

13. Fatty acid  CoA ligase  anteiso C170
   ATP + CoA + Fatty acid (Anteiso-C17:0) ⇌ AMP + Anteiso C170 CoA C38H64N7O17P3S1 + Diphosphate  (cytosol)
   Genes: GJPKOK_02175 or GJPKOK_02176

14. 3 hydroxyacyl CoA dehydrogenase  acetoacetyl CoA, EC 1.1.1.35
   Acetoacetyl-CoA + H+ + NADH ⇌ S 3 Hydroxybutyryl CoA + NAD+  (cytosol)
   Genes: GJPKOK_00913

15. 3 hydroxyacyl CoA dehydratase  3 hydroxybutanoyl CoA, EC 4.2.1.150, 4.2.1.17, 4.2.1.55
   S 3 Hydroxybutyryl CoA ⇌ Crotonoyl-CoA + H2O  (cytosol)
   Genes: GJPKOK_00628

16. 3 hydroxyacyl CoA dehydrogenase
   3-Hydroxy-2-methylpropanoate + NAD+ → H+ + S Methylmalonate semialdehyde + NADH  (cytosol)

17. B-ketoacyl synthetase (n-C14:0), EC 2.3.1.41
   Acetyl-CoA + 17 H+ + 6 Malonyl CoA + 12 NADPH → 6 CO2 + 7 CoA + 5 H2O + 12 NADP+ + Tetradecanoate (n-C14:0)  (cytosol)
   Genes: GJPKOK_00811 or (GJPKOK_00811 and GJPKOK_02160)